Dioxin degradation in Mycobacterium vanbaalenii (strain DSM 7251 / PYR-1)
Subsystem of Path2Models BMID000000141442, a genome-scale metabolic model of Mycobacterium vanbaalenii (strain DSM 7251 / PYR-1). It holds 7 reactions and 35 genes.
The model assigns no subsystems; reactions are grouped by the KEGG pathway of their KEGG reaction, so a group may be only a fragment of its pathway. Arrows are two-way because the pipeline did not curate directions.

- H(+) + (3E)-2-oxohex-3-enedioate ⇌ CO(2) + 2-Hydroxy-2,4-pentadienoate in the intracellular. 4-Oxalocrotonate carboxy-lyase (EC 4.1.1.77), encoded by Mvan_0595 or Mvan_5236 or MetaCyc_GIWR_600_MONOMER or MetaCyc_GIWR_5285_MONOMER.
- H(+) + NADH(2-) + acetyl-CoA(4-) ⇌ CoA + acetaldehyde + NAD(+) in the intracellular. acetaldehyde:NAD+ oxidoreductase (CoA-acetylating) (EC 1.2.1.10), encoded by Mvan_0443 or Mvan_0596 or Mvan_5235 or MetaCyc_GIWR_108_MONOMER or MetaCyc_GIWR_355_MONOMER or MetaCyc_GIWR_526_MONOMER or MetaCyc_GIWR_776_MONOMER or MetaCyc_GIWR_909_MONOMER or MetaCyc_GIWR_1037_MONOMER or MetaCyc_GIWR_1652_MONOMER or MetaCyc_GIWR_1854_MONOMER or MetaCyc_GIWR_1866_MONOMER or MetaCyc_GIWR_2017_MONOMER or MetaCyc_GIWR_2021_MONOMER or MetaCyc_GIWR_2240_MONOMER or MetaCyc_GIWR_3164_MONOMER or MetaCyc_GIWR_4191_MONOMER or MetaCyc_GIWR_4997_MONOMER or MetaCyc_GIWR_5205_MONOMER or MetaCyc_GIWR_5619_MONOMER or MetaCyc_GIWR_601_MONOMER or MetaCyc_GIWR_4432_MONOMER or MetaCyc_GIWR_5284_MONOMER.
- pyruvate + acetaldehyde ⇌ 4-hydroxy-2-oxopentanoate in the intracellular. 4-hydroxy-2-oxopentanoate pyruvate-lyase (acetaldehyde-forming) (EC 4.1.3.39), encoded by Mvan_0597 or Mvan_4391 or Mvan_5234 or MetaCyc_GIWR_602_MONOMER or MetaCyc_GIWR_4431_MONOMER or MetaCyc_GIWR_5283_MONOMER.
- H(+) + NADH(2-) + biphenyl + dioxygen ⇌ (1S,2R)-3-phenylcyclohexa-3,5-diene-1,2-diol + NAD(+) in the intracellular. biphenyl,NADH2:oxygen oxidoreductase (2,3-hydroxylating) (EC 1.14.12.18), encoded by Mvan_0400 or Mvan_1327.
- H(+) + biphenyl + dioxygen + NADPH ⇌ (1S,2R)-3-phenylcyclohexa-3,5-diene-1,2-diol + NADP(+) in the intracellular. biphenyl,NADH:oxygen oxidoreductase (2,3-hydroxylating) (EC 1.14.12.18), encoded by Mvan_0400 or Mvan_1327.
- H(+) + dioxygen + NADPH + 4-chlorobiphenyl ⇌ NADP(+) + (1S,2R)-3-(4-chlorophenyl)cyclohexa-3,5-diene-1,2-diol in the intracellular. R05262 (EC 1.14.12.18), encoded by Mvan_0400 or Mvan_1327.
- H(+) + NADH(2-) + dioxygen + 4-chlorobiphenyl ⇌ (1S,2R)-3-(4-chlorophenyl)cyclohexa-3,5-diene-1,2-diol + NAD(+) in the intracellular. biphenyl,NADH:oxygen oxidoreductase (2,3-hydroxylating) (EC 1.14.12.18), encoded by Mvan_0400 or Mvan_1327.

Genes: Mvan_0597, Mvan_4391, Mvan_5234, MetaCyc_GIWR_602_MONOMER, MetaCyc_GIWR_4431_MONOMER, MetaCyc_GIWR_5283_MONOMER, Mvan_0595, Mvan_5236, MetaCyc_GIWR_600_MONOMER, MetaCyc_GIWR_5285_MONOMER, Mvan_0443, Mvan_0596, Mvan_5235, MetaCyc_GIWR_108_MONOMER, MetaCyc_GIWR_355_MONOMER, MetaCyc_GIWR_526_MONOMER, MetaCyc_GIWR_776_MONOMER, MetaCyc_GIWR_909_MONOMER, MetaCyc_GIWR_1037_MONOMER, MetaCyc_GIWR_1652_MONOMER, MetaCyc_GIWR_1854_MONOMER, MetaCyc_GIWR_1866_MONOMER, MetaCyc_GIWR_2017_MONOMER, MetaCyc_GIWR_2021_MONOMER, MetaCyc_GIWR_2240_MONOMER, MetaCyc_GIWR_3164_MONOMER, MetaCyc_GIWR_4191_MONOMER, MetaCyc_GIWR_4997_MONOMER, MetaCyc_GIWR_5205_MONOMER, MetaCyc_GIWR_5619_MONOMER, MetaCyc_GIWR_601_MONOMER, MetaCyc_GIWR_4432_MONOMER, MetaCyc_GIWR_5284_MONOMER, Mvan_0400, Mvan_1327